Path2Models BMID000000141851: Butirosin and neomycin biosynthesis
Organism: Opitutus terrae (strain DSM 11246 / PB90-1)
3 reactions and 6 genes.
The model assigns no subsystems; reactions are grouped by the KEGG pathway of their KEGG reaction, so a group may be only a fragment of its pathway. Arrows are two-way because the pipeline did not curate directions.

- H(+) + beta-D-glucose 6-phosphate(2-) + ADP <-> ATP + D-glucopyranose in the intracellular. ATP:D-glucose 6-phosphotransferase (EC 2.7.1.1, 2.7.1.2), encoded by Oter_2895. KEGG R00299.
- 2 H(+) + flavin mononucleotide + NADPH <-> FMNH2 + NADP(+) in the intracellular. FMNH2:NADP+ oxidoreductase (EC 1.5.1.-, 1.5.1.29, 1.5.1.38, 1.5.1.39), encoded by Oter_2127 or MetaCyc_GHBR_1087_MONOMER or MetaCyc_GHBR_2171_MONOMER or MetaCyc_GHBR_3117_MONOMER. KEGG R05706.
- 2 H(+) + NADH(2-) + flavin mononucleotide <-> FMNH2 + NAD(+) in the intracellular. FMNH2:NAD+ oxidoreductase (EC 1.5.1.-, 1.5.1.29, 1.5.1.39, 1.5.1.41, 1.5.1.42), encoded by Oter_2127 or MetaCyc_GHBR_3876_MONOMER. KEGG R05705.

Genes: Oter_2895, Oter_2127, MetaCyc_GHBR_1087_MONOMER, MetaCyc_GHBR_2171_MONOMER, MetaCyc_GHBR_3117_MONOMER, MetaCyc_GHBR_3876_MONOMER